# Fatty acid degradation - Legionella pneumophila subsp. pneumophila HL06041035 (serogroup 1)
KEGG pathway lph00071
Organism: Legionella pneumophila subsp. pneumophila HL06041035 (serogroup 1) (Prokaryotes > Bacteria > other Gammaproteobacteria > Legionella)
The steps and any description are KEGG's general ones. This genome's genes are matched to them by orthology.
Class: Metabolism > Lipid metabolism

## beta-Oxidation (module M00087, complete in this genome)
1) Palmitoyl-CoA => trans-Hexadec-2-enoyl-CoA. Palmitoyl-CoA + FAD <=> trans-Hexadec-2-enoyl-CoA + FADH2 (R01279, EC 1.3.99.-). Catalysed by acyl-CoA dehydrogenase: fadE (LPV_0388), fadE (LPV_1993).
2) trans-Hexadec-2-enoyl-CoA <=> (S)-3-Hydroxyhexadecanoyl-CoA. (S)-3-Hydroxyhexadecanoyl-CoA <=> trans-Hexadec-2-enoyl-CoA + H2O (R04738, EC 4.2.1.17). Catalysed by 3-hydroxyacyl-CoA dehydrogenase / enoyl-CoA hydratase / 3-hydroxybutyryl-CoA epimerase: yfcX (LPV_1734).
3) (S)-3-Hydroxyhexadecanoyl-CoA <=> 3-Oxopalmitoyl-CoA. (S)-3-Hydroxyhexadecanoyl-CoA + NAD+ <=> 3-Oxopalmitoyl-CoA + NADH + H+ (R04737, EC 1.1.1.35). Catalysed by 3-hydroxyacyl-CoA dehydrogenase / enoyl-CoA hydratase / 3-hydroxybutyryl-CoA epimerase: yfcX; 3-hydroxyacyl-CoA dehydrogenase: LPV_1465.
4) 3-Oxopalmitoyl-CoA <=> Tetradecanoyl-CoA + Acetyl-CoA. Tetradecanoyl-CoA + Acetyl-CoA <=> CoA + 3-Oxopalmitoyl-CoA (R03991, EC 2.3.1.16). Catalysed by acetyl-CoA acyltransferase: fadA (LPV_1466).
5) Tetradecanoyl-CoA => trans-Tetradec-2-enoyl-CoA. Tetradecanoyl-CoA + FAD <=> trans-Tetradec-2-enoyl-CoA + FADH2 (R03990, EC 1.3.99.-). Catalysed by acyl-CoA dehydrogenase: fadE.
6) trans-Tetradec-2-enoyl-CoA <=> (S)-3-Hydroxytetradecanoyl-CoA. (S)-3-Hydroxytetradecanoyl-CoA <=> trans-Tetradec-2-enoyl-CoA + H2O (R04740, EC 4.2.1.17). Catalysed by 3-hydroxyacyl-CoA dehydrogenase / enoyl-CoA hydratase / 3-hydroxybutyryl-CoA epimerase: yfcX.
7) (S)-3-Hydroxytetradecanoyl-CoA <=> 3-Oxotetradecanoyl-CoA. (S)-3-Hydroxytetradecanoyl-CoA + NAD+ <=> 3-Oxotetradecanoyl-CoA + NADH (R04739, EC 1.1.1.35). Catalysed by 3-hydroxyacyl-CoA dehydrogenase / enoyl-CoA hydratase / 3-hydroxybutyryl-CoA epimerase: yfcX; 3-hydroxyacyl-CoA dehydrogenase: LPV_1465.
8) 3-Oxotetradecanoyl-CoA <=> Lauroyl-CoA + Acetyl-CoA. Lauroyl-CoA + Acetyl-CoA <=> CoA + 3-Oxotetradecanoyl-CoA (R03858, EC 2.3.1.16). Catalysed by acetyl-CoA acyltransferase: fadA.
9) Lauroyl-CoA => 2-trans-Dodecenoyl-CoA. Lauroyl-CoA + FAD <=> 2-trans-Dodecenoyl-CoA + FADH2 (R03857, EC 1.3.99.-). Catalysed by acyl-CoA dehydrogenase: fadE.
10) 2-trans-Dodecenoyl-CoA <=> (S)-3-Hydroxydodecanoyl-CoA. (S)-3-Hydroxydodecanoyl-CoA <=> 2-trans-Dodecenoyl-CoA + H2O (R04170, EC 4.2.1.17). Catalysed by 3-hydroxyacyl-CoA dehydrogenase / enoyl-CoA hydratase / 3-hydroxybutyryl-CoA epimerase: yfcX.
11) (S)-3-Hydroxydodecanoyl-CoA <=> 3-Oxododecanoyl-CoA. (S)-3-Hydroxydodecanoyl-CoA + NAD+ <=> 3-Oxododecanoyl-CoA + NADH + H+ (R04741, EC 1.1.1.35). Catalysed by 3-hydroxyacyl-CoA dehydrogenase / enoyl-CoA hydratase / 3-hydroxybutyryl-CoA epimerase: yfcX; 3-hydroxyacyl-CoA dehydrogenase: LPV_1465.
12) 3-Oxododecanoyl-CoA <=> Decanoyl-CoA + Acetyl-CoA. Decanoyl-CoA + Acetyl-CoA <=> CoA + 3-Oxododecanoyl-CoA (R04742, EC 2.3.1.16). Catalysed by acetyl-CoA acyltransferase: fadA.
13) Decanoyl-CoA => trans-Dec-2-enoyl-CoA. Decanoyl-CoA + FAD <=> trans-Dec-2-enoyl-CoA + FADH2 (R04754, EC 1.3.99.-). Catalysed by acyl-CoA dehydrogenase: fadE.
14) trans-Dec-2-enoyl-CoA <=> (S)-Hydroxydecanoyl-CoA. (S)-Hydroxydecanoyl-CoA <=> trans-Dec-2-enoyl-CoA + H2O (R04744, EC 4.2.1.17). Catalysed by 3-hydroxyacyl-CoA dehydrogenase / enoyl-CoA hydratase / 3-hydroxybutyryl-CoA epimerase: yfcX.
15) (S)-Hydroxydecanoyl-CoA <=> 3-Oxodecanoyl-CoA. (S)-Hydroxydecanoyl-CoA + NAD+ <=> 3-Oxodecanoyl-CoA + NADH + H+ (R04743, EC 1.1.1.35). Catalysed by 3-hydroxyacyl-CoA dehydrogenase: LPV_1465.
16) 3-Oxodecanoyl-CoA <=> Octanoyl-CoA + Acetyl-CoA. Octanoyl-CoA + Acetyl-CoA <=> CoA + 3-Oxodecanoyl-CoA (R03778, EC 2.3.1.16). Catalysed by acetyl-CoA acyltransferase: fadA.
17) Octanoyl-CoA => trans-Oct-2-enoyl-CoA. Octanoyl-CoA + FAD <=> trans-Oct-2-enoyl-CoA + FADH2 (R03777, EC 1.3.99.-). Catalysed by acyl-CoA dehydrogenase: fadE.
18) trans-Oct-2-enoyl-CoA <=> (S)-3-Hydroxyoctanoyl-CoA. (S)-3-Hydroxyoctanoyl-CoA <=> trans-Oct-2-enoyl-CoA + H2O (R04746, EC 4.2.1.17). Catalysed by 3-hydroxyacyl-CoA dehydrogenase / enoyl-CoA hydratase / 3-hydroxybutyryl-CoA epimerase: yfcX.
19) (S)-3-Hydroxyoctanoyl-CoA <=> 3-Oxooctanoyl-CoA. (S)-3-Hydroxyoctanoyl-CoA + NAD+ <=> 3-Oxooctanoyl-CoA + NADH + H+ (R04745, EC 1.1.1.35). Catalysed by 3-hydroxyacyl-CoA dehydrogenase / enoyl-CoA hydratase / 3-hydroxybutyryl-CoA epimerase: yfcX; 3-hydroxyacyl-CoA dehydrogenase: LPV_1465.
20) 3-Oxooctanoyl-CoA <=> Hexanoyl-CoA + Acetyl-CoA. Hexanoyl-CoA + Acetyl-CoA <=> CoA + 3-Oxooctanoyl-CoA (R04747, EC 2.3.1.16). Catalysed by acetyl-CoA acyltransferase: fadA.
21) Hexanoyl-CoA => trans-Hex-2-enoyl-CoA. Hexanoyl-CoA + FAD <=> trans-Hex-2-enoyl-CoA + FADH2 (R04751, EC 1.3.99.-). Catalysed by acyl-CoA dehydrogenase: fadE.
22) trans-Hex-2-enoyl-CoA <=> (S)-Hydroxyhexanoyl-CoA. (S)-Hydroxyhexanoyl-CoA <=> trans-Hex-2-enoyl-CoA + H2O (R04749, EC 4.2.1.17). Catalysed by 3-hydroxyacyl-CoA dehydrogenase / enoyl-CoA hydratase / 3-hydroxybutyryl-CoA epimerase: yfcX.
23) (S)-Hydroxyhexanoyl-CoA <=> 3-Oxohexanoyl-CoA. (S)-Hydroxyhexanoyl-CoA + NAD+ <=> 3-Oxohexanoyl-CoA + NADH + H+ (R04748, EC 1.1.1.35). Catalysed by 3-hydroxyacyl-CoA dehydrogenase / enoyl-CoA hydratase / 3-hydroxybutyryl-CoA epimerase: yfcX; 3-hydroxyacyl-CoA dehydrogenase: LPV_1465.
24) 3-Oxohexanoyl-CoA <=> Butanoyl-CoA + Acetyl-CoA. Acetyl-CoA + Butanoyl-CoA <=> CoA + 3-Oxohexanoyl-CoA (R01177, EC 2.3.1.16, 2.3.1.9). Catalysed by acetyl-CoA C-acetyltransferase: yfcY (LPV_1735), atoB (LPV_2097); acetyl-CoA acyltransferase: fadA.
25) Butanoyl-CoA => Crotonoyl-CoA. Butanoyl-CoA + FAD <=> FADH2 + Crotonoyl-CoA (R01175, EC 1.3.99.-). Catalysed by acyl-CoA dehydrogenase: fadE.
26) Crotonoyl-CoA <=> (S)-3-Hydroxybutanoyl-CoA. (S)-3-Hydroxybutanoyl-CoA <=> Crotonoyl-CoA + H2O (R03026, EC 4.2.1.17). Catalysed by 3-hydroxyacyl-CoA dehydrogenase / enoyl-CoA hydratase / 3-hydroxybutyryl-CoA epimerase: yfcX.
27) (S)-3-Hydroxybutanoyl-CoA <=> Acetoacetyl-CoA. (S)-3-Hydroxybutanoyl-CoA + NAD+ <=> Acetoacetyl-CoA + NADH + H+ (R01975, EC 1.1.1.35). Catalysed by 3-hydroxyacyl-CoA dehydrogenase / enoyl-CoA hydratase / 3-hydroxybutyryl-CoA epimerase: yfcX; 3-hydroxyacyl-CoA dehydrogenase: LPV_1465.
28) Acetoacetyl-CoA <=> Acetyl-CoA. 2 Acetyl-CoA <=> CoA + Acetoacetyl-CoA (R00238, EC 2.3.1.16, 2.3.1.9). Catalysed by acetyl-CoA C-acetyltransferase: yfcY, atoB; acetyl-CoA acyltransferase: fadA.

## Further reactions
- Hexadecanoic acid <=> Palmitoyl-CoA. ATP + Hexadecanoic acid + CoA <=> AMP + Palmitoyl-CoA + Diphosphate (R01280, EC 6.2.1.3). Catalysed by long-chain-fatty-acid---CoA ligase: LPV_1091, LPV_1276, fadD_lidS (LPV_1689), LPV_2492.
- (S)-3-Hydroxybutanoyl-CoA <=> (R)-3-Hydroxybutanoyl-CoA (R03276, EC 5.1.2.3). Catalysed by 3-hydroxyacyl-CoA dehydrogenase / enoyl-CoA hydratase / 3-hydroxybutyryl-CoA epimerase: yfcX.
- Acyl-carrier protein + Long-chain fatty acid <=> Long-chain acyl-[acyl-carrier protein]. ATP + Long-chain fatty acid + Acyl-carrier protein <=> AMP + Diphosphate + Long-chain acyl-[acyl-carrier protein] (R01406, EC 6.2.1.20). Catalysed by acyl-[acyl-carrier-protein]-phospholipid O-acyltransferase / long-chain-fatty-acid--[acyl-carrier-protein] ligase: aas (LPV_0706).
- Glutaryl-CoA => Crotonoyl-CoA. Glutaryl-CoA + FAD <=> FADH2 + Crotonoyl-CoA + CO2 (R02487, EC 1.3.8.6). Catalysed by glutaryl-CoA dehydrogenase: gcdH (LPV_2910).
- Primary alcohol <=> Aldehyde. Primary alcohol + NAD+ <=> Aldehyde + NADH + H+ (R00623, EC 1.1.1.1). Catalysed by alcohol dehydrogenase, propanol-preferring: LPV_2819.
- Fatty acid => omega-Hydroxy fatty acid. Fatty acid + Oxygen + 2 Reduced rubredoxin + 2 H+ <=> omega-Hydroxy fatty acid + 2 Oxidized rubredoxin + H2O (R01347, EC 1.14.15.3). Catalysed by alkane 1-monooxygenase: LPV_3385.
- Reduced rubredoxin + Alkane => Primary alcohol + Oxidized rubredoxin. Alkane + 2 Reduced rubredoxin + Oxygen + 2 H+ <=> 2 Oxidized rubredoxin + Primary alcohol + H2O (R02281, EC 1.14.15.3). Catalysed by alkane 1-monooxygenase: LPV_3385.

## Modules complete in this genome
- beta-Oxidation, acyl-CoA synthesis (M00086)
- beta-Oxidation (M00087)
